One subsystem of P. pastoris model iMT1026 v3 (Ampholyt/ppa-yli-comparison), a genome-scale metabolic model of Komagataella phaffii GS115: 11 reactions and 22 genes.

1. N-acetylglucosaminylphosphatidylinositol deacetylase, EC 3.5.1.89
   H2O + N-Acetyl-D-glucosaminylphosphatidylinositol → Acetate + D-glucosaminylphosphatidylinositol  (cytosol)
   Genes: PAS_chr1-1_0044

2. Phosphatidylinositol glycan, EC 2.4.1.-
   Dolichyl phosphate D-mannose + G00149 ⇌ H+ + Dolichyl phosphate + G00140  (Golgi Apparatus)
   Genes: PAS_chr2-2_0125

3. glucosaminylphosphatidyl inositol acetyltransferase, EC 2.3.-.-
   D-glucosaminylphosphatidylinositol + Palmitoyl-CoA ⇌ G00145 + CoA  (endoplasmic Reticulum)
   Genes: PAS_chr3_0369 or PAS_chr3_0454

4. Phosphatidylinositol glycan, EC 2.4.1.-
   Dolichyl phosphate D-mannose + G00145 → Dolichyl phosphate + H+ + G00146  (endoplasmic Reticulum)
   Genes: PAS_chr3_0929 or PAS_chr3_0882 or PAS_chr3_0620 or PAS_chr3_0999 or PAS_chr3_0386 or PAS_chr2-2_0036 or PAS_chr2-2_0039 or PAS_chr4_0471 or PAS_chr4_0451 or PAS_chr2-1_0549 or PAS_chr4_0450 or PAS_chr1-4_0696 or PAS_chr1-4_0475 or PAS_c034_0037

5. Phosphatidylinositol glycan, EC 2.4.1.-
   Dolichyl phosphate D-mannose + G00149 ⇌ Dolichyl phosphate + H+ + G00140  (endoplasmic Reticulum)
   Genes: PAS_chr3_0929 or PAS_chr3_0882 or PAS_chr3_0620 or PAS_chr3_0999 or PAS_chr3_0386 or PAS_chr2-2_0036 or PAS_chr2-2_0125 or PAS_chr2-2_0039 or PAS_chr4_0471 or PAS_chr4_0451 or PAS_chr2-1_0549 or PAS_chr4_0450 or PAS_chr1-4_0696 or PAS_chr1-4_0475 or PAS_chr1-4_0417

6. M4C phosphoethanolaminyl transferase, endoplasmic reticulum, EC 2.7.-.-
   phosphatidylethanolamine, yeast-specific + G00140 ⇌ 1,2-Diacylglycerol, yeast-specific + (GlcN)1 (Ino(acyl)-P)1 (Man)4 (EtN)2 (P)2  (endoplasmic Reticulum)
   Genes: PAS_chr1-4_0381

7. M4B phosphoethanolaminyl transferase, endoplasmic reticulum, EC 2.7.-.-
   phosphatidylethanolamine, yeast-specific + (GlcN)1 (Ino(acyl)-P)1 (Man)4 (EtN)2 (P)2 ⇌ 1,2-Diacylglycerol, yeast-specific + (GlcN)1 (Ino(acyl)-P)1 (Man)4 (EtN)3 (P)3  (endoplasmic Reticulum)
   Genes: PAS_chr2-2_0076

8. H2 phosphoethanolaminyl transferase, endoplasmic reticulum, EC 2.7.-.-
   G00146 + phosphatidylethanolamine, yeast-specific → 1,2-Diacylglycerol, yeast-specific + G00147  (endoplasmic Reticulum)

9. Phosphatidylinositol glycan, EC 2.4.1.-
   Dolichyl phosphate D-mannose + G00147 → Dolichyl phosphate + H+ + G00148  (endoplasmic Reticulum)
   Genes: PAS_chr3_0929 or PAS_chr3_0882 or PAS_chr3_0620 or PAS_chr3_0999 or PAS_chr3_0386 or PAS_chr2-2_0036 or PAS_chr2-2_0039 or PAS_chr4_0471 or PAS_chr4_0451 or PAS_chr2-1_0549 or PAS_chr4_0450 or PAS_chr1-4_0696 or PAS_chr1-4_0475 or PAS_chr1-4_0417 or PAS_c034_0037

10. Phosphatidylinositol glycan, EC 2.4.1.-
   Dolichyl phosphate D-mannose + G00148 → Dolichyl phosphate + G00149  (endoplasmic Reticulum)
   Genes: PAS_chr3_0929 or PAS_chr3_0882 or PAS_chr3_0620 or PAS_chr3_0999 or PAS_chr3_0386 or PAS_chr2-2_0036 or PAS_chr2-2_0125 or PAS_chr2-2_0039 or PAS_chr4_0471 or PAS_chr4_0451 or PAS_chr2-1_0549 or PAS_chr4_0450 or PAS_chr1-4_0696 or PAS_chr1-4_0475 or PAS_chr1-4_0417

11. H6 phosphoethanolaminyl transferase, endoplasmic reticulum, EC 2.7.-.-
   phosphatidylethanolamine, yeast-specific + G00149 → 1,2-Diacylglycerol, yeast-specific + G13044  (endoplasmic Reticulum)
   Genes: PAS_chr1-4_0381 or PAS_chr4_0652

Subsystem: Glycosylphosphatidylinositol(GPI)-anchor biosynthesis